Model Exported from COBRA Toolbox (hongzhonglu/yeast_GEM_multi_omics_analysis): Beta-alanine metabolism
Organism: Saccharomyces cerevisiae S288C
4 reactions and 3 genes.

reaction | equation | compartment | EC | gene rule | PMID
r_0172: aldehyde dehydrogenase (3-aminopropanal, NAD) | 3-aminopropanal + H2O + NAD => beta-alanine + 2 H+ + NADH | cytoplasm | - | HFD1 or ALD3 or ALD2 | -
r_4572: beta-alanine:2-oxoglutarate aminotransferase | 2-oxoglutarate + beta-alanine <=> L-glutamate + 3-oxopropanoate | cytoplasm | - | - | -
r_4573: 3-Oxopropanoate:NAD+ oxidoreductase (decarboxylating, CoA-acetylating) | coenzyme A + NAD + 3-oxopropanoate => acetyl-CoA + carbon dioxide + NADH | cytoplasm | - | - | -
r_4574: 3-Oxopropanoate:NADP+ oxidoreductase (decarboxylating, CoA-acetylating) | coenzyme A + NADP(+) + 3-oxopropanoate => acetyl-CoA + carbon dioxide + NADPH | cytoplasm | - | - | -

Genes: HFD1, ALD3, ALD2